Transport, Inner Membrane in an organism or community that the file does not name (part 3 of 3)
Subsystem of SRR9220400.asm1 (Gibbons-Lab/2021_microbiome_course_data), a genome-scale metabolic model of an organism or community that the file does not name. It holds 401 reactions and 327 genes.
The model file names no subsystems; reactions are grouped by the subsystem or pathway that their identifiers have in BiGG, VMH, KEGG or MetaCyc, so a group may be only a fragment of its pathway.

- Propanal [cytosol] <-> Propanal [periplasm]. Propanal transport via channel (periplasm), no gene assigned. MetaNetX MNXR103071.
- H+ [periplasm] + Propionate (n-C3:0) [periplasm] -> H+ [cytosol] + Propionate (n-C3:0) [cytosol]. H+/Propionate symporter (periplasm), encoded by k141_132_132. MetaNetX MNXR103092.
- Sodium [periplasm] + Propionate (n-C3:0) [periplasm] -> Sodium [cytosol] + Propionate (n-C3:0) [cytosol]. Na+/Propionate symporter (periplasm), encoded by k141_124_60 or k141_132_132. MetaNetX MNXR103093.
- H+ [periplasm] + Phenylpropanoate [periplasm] -> H+ [cytosol] + Phenylpropanoate [cytosol]. 3-phenylpropionate transport via proton symport, reversible (periplasm), encoded by k141_0_88. MetaNetX MNXR103135.
- ATP [cytosol] + H2O [cytosol] + L-Prolinylglycine [periplasm] -> ADP [cytosol] + H+ [cytosol] + Phosphate [cytosol] + L-Prolinylglycine [cytosol]. L-Prolinylglycine (Pro-Gly) transport via ABC system (periplasm), encoded by k141_17_24 and k141_17_25 and k141_17_26 and k141_17_27 and k141_17_28. MetaNetX MNXR103190.
- ATP [cytosol] + H2O [cytosol] + L-Proline [periplasm] -> ADP [cytosol] + H+ [cytosol] + Phosphate [cytosol] + L-Proline [cytosol]. L-proline transport via ABC system (periplasm), encoded by k141_108_321 or (k141_103_62 and k141_103_63) or (k141_108_319 and k141_108_320 and k141_108_321) or (k141_154_162 and k141_41_100 and k141_41_98 and k141_41_99) or (k141_177_245 and k141_177_246 and k141_177_247 and k141_177_248). Rhea 29815, 29816; MetaNetX MNXR103210.
- H+ [periplasm] + L-Proline [periplasm] -> H+ [cytosol] + L-Proline [cytosol]. L-proline reversible transport via proton symport (periplasm), encoded by k141_132_93 or k141_154_93. Rhea 28963, 28964; MetaNetX MNXR103211.
- Sodium [periplasm] + L-Proline [periplasm] -> Sodium [cytosol] + L-Proline [cytosol]. Na+/Proline-L symporter (periplasm), encoded by k141_124_60. Rhea 28967, 28968; MetaNetX MNXR103197.
- Pseudouridine [periplasm] -> Pseudouridine [cytosol]. Pseudouridine transport via permease, encoded by k141_103_97.
- ATP [cytosol] + H2O [cytosol] + Putrescine [periplasm] -> ADP [cytosol] + H+ [cytosol] + Phosphate [cytosol] + Putrescine [cytosol]. Putrescine transport via ABC system (periplasm) (EC 3.6.3.31), encoded by k141_26_129 or (k141_152_57 and k141_28_3) or (k141_26_128 and k141_26_129) or (k141_26_128 and k141_26_129 and k141_26_131) or (k141_152_55 and k141_152_56 and k141_152_57 and k141_152_58) or (k141_26_128 and k141_26_129 and k141_26_130 and k141_26_131) or (k141_28_2 and k141_28_3 and k141_70_28 and k141_70_29). Rhea 29995, 29996; MetaNetX MNXR103338.
- Ornithine [cytosol] + Putrescine [periplasm] <-> Ornithine [periplasm] + Putrescine [cytosol]. Putrescine/ornithine antiporter (periplasm), encoded by k141_132_88. Rhea 28827, 28828; MetaNetX MNXR103336.
- L-Arginine [periplasm] + Ornithine [cytosol] <-> L-Arginine [cytosol] + Ornithine [periplasm]. Arginine/ornithine antiporter (periplasm), encoded by k141_92_7. Rhea 34991, 34992; MetaNetX MNXR95946.
- Agmatine [cytosol] + L-Arginine [periplasm] <-> Agmatine [periplasm] + L-Arginine [cytosol]. Arginine/agmatine antiport (periplasm), encoded by k141_132_88. Rhea 29651, 29652; MetaNetX MNXR95938.
- L-Arginine [cytosol] + H+ [periplasm] -> L-Arginine [periplasm] + H+ [cytosol]. L-arginine transport out via proton antiport (cytoplasm to periplasm), encoded by k141_108_64. MetaNetX MNXR95954.
- L-Arginine [periplasm] + ATP [cytosol] + H2O [cytosol] -> ADP [cytosol] + L-Arginine [cytosol] + H+ [cytosol] + Phosphate [cytosol]. L-arginine transport via ABC system (periplasm) (EC 3.6.3.21), encoded by (k141_130_302 and k141_177_248) or (k141_115_167 and k141_115_168 and k141_115_169) or (k141_115_165 and k141_115_167 and k141_115_168 and k141_115_169) or (k141_152_65 and k141_152_66 and k141_152_67 and k141_152_68) or (k141_177_245 and k141_177_246 and k141_177_247 and k141_177_248) or (k141_152_64 and k141_152_65 and k141_152_66 and k141_152_67 and k141_152_68). Rhea 29879, 29880; MetaNetX MNXR95952.
- L-Arginine [periplasm] + H+ [periplasm] -> L-Arginine [cytosol] + H+ [cytosol]. L lysine transport in via proton symport  periplasm, encoded by k141_103_89.
- ATP [cytosol] + H2O [cytosol] + Ornithine [periplasm] -> ADP [cytosol] + H+ [cytosol] + Ornithine [cytosol] + Phosphate [cytosol]. Ornithine transport via ABC system (periplasm) (EC 3.6.3.21), encoded by (k141_115_167 and k141_115_168 and k141_115_169) or (k141_115_165 and k141_115_167 and k141_115_168 and k141_115_169) or (k141_115_167 and k141_115_168 and k141_115_169 and k141_152_64). Rhea 29883, 29884; MetaNetX MNXR102222.
- H+ [periplasm] + Putrescine [periplasm] -> H+ [cytosol] + Putrescine [cytosol]. Putrescine transport in via proton symport, encoded by k141_132_88 or k141_26_45 or k141_88_13. Rhea 28891, 28892; MetaNetX MNXR103340.
- Pyridoxamine [periplasm] -> Pyridoxamine [cytosol]. Pyridoxamine import, no gene assigned. Rhea 28466, 28467; MetaNetX MNXR103358.
- Pyridoxine [periplasm] -> Pyridoxine [cytosol]. Pyridoxine import, no gene assigned. Rhea 28470, 28471; MetaNetX MNXR103364.
- Pyridoxal [periplasm] -> Pyridoxal [cytosol]. Pyridoxal import, no gene assigned. Rhea 28462, 28463; MetaNetX MNXR103370.
- H+ [periplasm] + Pyruvate [periplasm] -> H+ [cytosol] + Pyruvate [cytosol]. Pyruvate reversible transport via proton symport (periplasm), encoded by k141_132_132. MetaNetX MNXR103385.
- Sodium [periplasm] + Pyruvate [periplasm] -> Sodium [cytosol] + Pyruvate [cytosol]. Pyruvate transport via sodium symport, encoded by k141_132_132. MetaNetX MNXR103387.
- P-methyltoluene [periplasm] -> P-methyltoluene [cytosol]. P methyltoluene passive diffusion, no gene assigned. MetaNetX MNXR103388.
- H+ [periplasm] + Quinate [periplasm] -> H+ [cytosol] + Quinate [cytosol]. Quinateproton symport transport, encoded by k141_130_374. MetaNetX MNXR103399.
- ATP [cytosol] + H2O [cytosol] + D-Ribose [periplasm] -> ADP [cytosol] + H+ [cytosol] + Phosphate [cytosol] + D-Ribose [cytosol]. D-ribose transport via ABC system (periplasm) (EC 3.6.3.17), encoded by k141_103_82 or (k141_0_99 and k141_39_85 and k141_39_86) or (k141_103_82 and k141_39_85 and k141_39_86) or (k141_27_42 and k141_27_43 and k141_27_45) or (k141_27_43 and k141_27_44 and k141_27_45) or (k141_39_83 and k141_39_84 and k141_39_85) or (k141_27_42 and k141_27_43 and k141_27_44 and k141_27_45) or (k141_39_83 and k141_39_84 and k141_39_85 and k141_39_86). Rhea 29903, 29904; MetaNetX MNXR104034.
- H+ [periplasm] + L-Rhamnose [periplasm] -> H+ [cytosol] + L-Rhamnose [cytosol]. L-rhamnose transport via proton symport (periplasm), encoded by k141_71_36. Rhea 29947, 29948; MetaNetX MNXR104041.
- ATP [cytosol] + H2O [cytosol] + Salmochelin-S4 [cytosol] -> ADP [cytosol] + H+ [cytosol] + Phosphate [cytosol] + Salmochelin-S4 [periplasm]. Salmochelin S4 transport via ABC system periplasm, encoded by k141_154_45 or k141_23_19. MetaNetX MNXR104260.
- H+ [periplasm] + Shikimate [periplasm] -> H+ [cytosol] + Shikimate [cytosol]. Shikimate transport in via proton symport (periplasm), encoded by k141_108_10 or k141_130_374. Rhea 28971, 28972; MetaNetX MNXR104393.
- ATP [cytosol] + H2O [cytosol] + Sulfite [periplasm] -> ADP [cytosol] + H+ [cytosol] + Phosphate [cytosol] + Sulfite [cytosol]. Sulfite transport via ABC system (periplasm), encoded by k141_115_76 and k141_115_77 and k141_115_78 and k141_71_84. MetaNetX MNXR104458.
- Sodium [periplasm] + Sulfate [periplasm] -> Sodium [cytosol] + Sulfate [cytosol]. Sulfate transport via sodium symport, encoded by k141_115_183.
- ATP [cytosol] + H2O [cytosol] + Sulfoacetate [periplasm] -> ADP [cytosol] + H+ [cytosol] + Phosphate [cytosol] + Sulfoacetate [cytosol]. Sulfoacetate transport via ABC system (periplasm), encoded by k141_124_124 or k141_154_125 or (k141_124_124 and k141_124_127) or (k141_154_124 and k141_154_125) or (k141_124_124 and k141_124_126 and k141_124_127) or (k141_154_124 and k141_154_125 and k141_154_126). MetaNetX MNXR104645.
- 3 H+ [periplasm] + D-tartrate [periplasm] -> 3 H+ [cytosol] + D-tartrate [cytosol]. D-tartrate transport via proton symport (3 H) (periplasm), encoded by k141_132_80. MetaNetX MNXR104725.
- ATP [cytosol] + H2O [cytosol] + Taurine [periplasm] -> ADP [cytosol] + H+ [cytosol] + Phosphate [cytosol] + Taurine [cytosol]. Taurine transport via ABC system (periplasm) (EC 3.6.3.36), encoded by k141_154_125 or (k141_154_124 and k141_154_125) or (k141_124_124 and k141_124_126 and k141_124_127) or (k141_154_124 and k141_154_125 and k141_154_126). Rhea 14613, 14614; MetaNetX MNXR104732.
- Thiocyanate [periplasm] <-> Thiocyanate [cytosol]. Thiocyanate transport via diffusion  periplasm to periplasm, spontaneous (no gene).
- H+ [periplasm] + Thymidine [periplasm] -> H+ [cytosol] + Thymidine [cytosol]. Thymidine transport in via proton symport (periplasm), encoded by k141_108_14 or k141_115_97. Rhea 29955, 29956; MetaNetX MNXR104818.
- ATP [cytosol] + H2O [cytosol] + Thiamin [periplasm] -> ADP [cytosol] + H+ [cytosol] + Phosphate [cytosol] + Thiamin [cytosol]. Thiamine transport via ABC system (periplasm), encoded by k141_139_232 and k141_139_233 and k141_139_234. MetaNetX MNXR138862.
- H+ [periplasm] + Thymine [periplasm] -> H+ [cytosol] + Thymine [cytosol]. Thymine transport out via proton antiport  periplasm, encoded by k141_166_2.
- 2 4 6 Trinitrotoluene [periplasm] -> 2 4 6 Trinitrotoluene [cytosol]. Trinitrotoluene transport via diffusion  periplasm to cytosol  irreversible, no gene assigned.
- H+ [periplasm] + Tetracycline [periplasm] -> H+ [cytosol] + Tetracycline [cytosol]. Tetracycline transport, no gene assigned.
- H+ [periplasm] + Urate [periplasm] -> H+ [cytosol] + Urate [cytosol]. Uric acid transporter, encoded by k141_108_101.
- H+ [periplasm] + Uracil [periplasm] -> H+ [cytosol] + Uracil [cytosol]. Uracil transport in via proton symport (periplasm), encoded by k141_108_101 or k141_115_11 or k141_124_70 or k141_75_3. Rhea 29239, 29240; MetaNetX MNXR105148.
- Urea [periplasm] <-> Urea [cytosol]. Urea transport via facilitate diffusion (periplasm), encoded by k141_71_94. Rhea 32799, 32800; MetaNetX MNXR105156.
- H+ [periplasm] + Uridine [periplasm] -> H+ [cytosol] + Uridine [cytosol]. Uridine transport in via proton symport (periplasm), encoded by k141_108_14 or k141_115_97. Rhea 29951, 29952; MetaNetX MNXR105166.
- H+ [periplasm] + Xanthine [periplasm] -> H+ [cytosol] + Xanthine [cytosol]. Xanthine transport in via proton symport (periplasm), encoded by k141_108_101 or k141_108_106 or k141_115_11 or k141_75_3. Rhea 29663, 29664; MetaNetX MNXR105227.
- H+ [periplasm] + Xanthosine [periplasm] -> H+ [cytosol] + Xanthosine [cytosol]. Xanthosine transport via proton symport (periplasm), encoded by k141_108_14. Rhea 28939, 28940; MetaNetX MNXR105246.
- H+ [periplasm] + L-Xylulose [periplasm] -> H+ [cytosol] + L-Xylulose [cytosol]. L-xylulose transport in via proton symport (periplasm), encoded by k141_129_32 and k141_129_33 and k141_129_34. MetaNetX MNXR138930.
- ATP [cytosol] + H2O [cytosol] + D-Xylose [periplasm] -> ADP [cytosol] + H+ [cytosol] + Phosphate [cytosol] + D-Xylose [cytosol]. D-xylose transport via ABC system (periplasm), encoded by k141_129_21 and k141_129_22 and k141_129_23. Rhea 29899, 29900; MetaNetX MNXR105268.
- H+ [periplasm] + D-Xylose [periplasm] -> H+ [cytosol] + D-Xylose [cytosol]. D-xylose transport in via proton symport (periplasm), encoded by k141_106_2 or k141_108_162 or k141_108_38. Rhea 28959, 28960; MetaNetX MNXR105271.
- 4-Hydroxybenzoate [cytosol] + H+ [periplasm] -> 4-Hydroxybenzoate [periplasm] + H+ [cytosol]. 4-hydroxybenzoate transport out via antiporter, encoded by k141_177_217 and k141_177_218.
- 4-Hydroxybenzoate [periplasm] + H+ [periplasm] -> 4-Hydroxybenzoate [cytosol] + H+ [cytosol]. UHBZ1t LPAREN pp RPAREN, encoded by k141_154_134. MetaNetX MNXR105109.
- ATP [cytosol] + H2O [cytosol] + (2R,4S)-2-methyl-2,3,3,4-tetrahydroxytetrahydrofuran [periplasm] -> ADP [cytosol] + H+ [cytosol] + (2R,4S)-2-methyl-2,3,3,4-tetrahydroxytetrahydrofuran [cytosol] + Phosphate [cytosol]. Autoinducer-2 ABC transporter, encoded by k141_95_31 and k141_95_32 and k141_95_33 and k141_95_34.
- (2R,4S)-2-methyl-2,3,3,4-tetrahydroxytetrahydrofuran [cytosol] -> (2R,4S)-2-methyl-2,3,3,4-tetrahydroxytetrahydrofuran [periplasm]. Quorum signal AI-2 exporter, encoded by k141_92_11.
- L-Alanine [periplasm] + ATP [cytosol] + H2O [cytosol] -> ADP [cytosol] + L-Alanine [cytosol] + H+ [cytosol] + Phosphate [cytosol]. L-alanine transport via ABC system (periplasm), encoded by (k141_154_162 and k141_41_100 and k141_41_98 and k141_41_99) or (k141_41_100 and k141_41_94 and k141_41_97 and k141_41_98 and k141_41_99). MetaNetX MNXR95703.
- L-Alanine [cytosol] -> L-Alanine [periplasm]. L-alanine export via facilited diffusion, encoded by k141_108_331.
- L-Alanine [periplasm] + H+ [periplasm] -> L-Alanine [cytosol] + H+ [cytosol]. L-alanine transport in via proton symport (periplasm), encoded by k141_132_72 or k141_144_51 or k141_27_62. Rhea 29443, 29444; MetaNetX MNXR95704.
- L-Alanine [periplasm] + Sodium [periplasm] -> L-Alanine [cytosol] + Sodium [cytosol]. L-alanine transport in via sodium symport (periplasm), encoded by k141_139_174. Rhea 29283, 29284; MetaNetX MNXR95692.
- L-Arabinose [periplasm] + ATP [cytosol] + H2O [cytosol] -> ADP [cytosol] + L-Arabinose [cytosol] + H+ [cytosol] + Phosphate [cytosol]. L-arabinose transport via ABC system (periplasm) (EC 3.6.3.17), encoded by k141_130_286 and k141_130_287 and k141_130_288. MetaNetX MNXR95935.
- L-Arabinose [cytosol] + H+ [periplasm] -> L-Arabinose [periplasm] + H+ [cytosol]. L-arabinose transport via proton antiport (periplasm), encoded by k141_95_19. MetaNetX MNXR95937.
- L-Arabinose [periplasm] + H+ [periplasm] -> L-Arabinose [cytosol] + H+ [cytosol]. L-arabinose transport via proton symport (periplasm), encoded by k141_108_162. MetaNetX MNXR95936.
- 1,5-Diaminopentane [cytosol] + H+ [periplasm] + L-Lysine [periplasm] -> 1,5-Diaminopentane [periplasm] + H+ [cytosol] + L-Lysine [cytosol]. Lysine/Cadaverine antiporter (periplasm), encoded by k141_132_70. MetaNetX MNXR96445.
- H+ [periplasm] + L-Lysine [cytosol] -> H+ [cytosol] + L-Lysine [periplasm]. L-lysine transport out via proton antiport (cytoplasm to periplasm), encoded by k141_108_64 or k141_152_79. MetaNetX MNXR101267.
- ATP [cytosol] + H2O [cytosol] + L-Lysine [periplasm] -> ADP [cytosol] + H+ [cytosol] + L-Lysine [cytosol] + Phosphate [cytosol]. L-lysine transport via ABC system (periplasm) (EC 3.6.3.21), encoded by (k141_130_302 and k141_177_248) or (k141_115_167 and k141_115_168 and k141_115_169) or (k141_115_165 and k141_115_167 and k141_115_168 and k141_115_169) or (k141_115_165 and k141_115_167 and k141_152_65 and k141_177_248) or (k141_115_167 and k141_115_168 and k141_115_169 and k141_152_64). Rhea 29887, 29888; MetaNetX MNXR101265.
- H+ [periplasm] + L-Lysine [periplasm] -> H+ [cytosol] + L-Lysine [cytosol]. L-lysine transport in via proton symport (periplasm), encoded by k141_103_89. Rhea 28911, 28912; MetaNetX MNXR101266.
- Cadmium [cytosol] + H+ [periplasm] + Potassium [periplasm] -> Cadmium [periplasm] + H+ [cytosol] + Potassium [cytosol]. Cadmium (Cd+2) transport out via proton antiport (periplasm), encoded by k141_145_9 or k141_51_54 or (k141_145_9 and k141_71_81). MetaNetX MNXR96498.
- Potassium [cytosol] + Ammonium [periplasm] -> Potassium [periplasm] + Ammonium [cytosol]. Ammonium transport out via K+ antiport (periplasm), encoded by k141_154_42. MetaNetX MNXR101952.
- Co2+ [cytosol] + H+ [periplasm] + Potassium [periplasm] -> Co2+ [periplasm] + H+ [cytosol] + Potassium [cytosol]. Cobalt transport out via proton antiporter (periplasm), encoded by k141_145_9 or k141_51_54 or (k141_145_9 and k141_71_81). MetaNetX MNXR96822.
- Fe2+ [cytosol] + H+ [periplasm] + Potassium [periplasm] -> Fe2+ [periplasm] + H+ [cytosol] + Potassium [cytosol]. Iron(II) transport out via antiport (periplasm), encoded by k141_145_9 or (k141_145_9 and k141_71_81). MetaNetX MNXR99507.
- Fe2+ [periplasm] + GTP [cytosol] + H2O [cytosol] -> Fe2+ [cytosol] + GDP [cytosol] + H+ [cytosol] + Phosphate [cytosol]. Iron (II) transport via ABC system (GTP) (periplasm), encoded by k141_41_148. MetaNetX MNXR99502.
- ATP [cytosol] + H2O [cytosol] + Potassium [periplasm] -> ADP [cytosol] + H+ [periplasm] + Potassium [cytosol] + Phosphate [cytosol]. H+/K+ gastric/non-gastric P-ATPase and ABC ATPase (periplasm) (EC 3.6.3.10, 3.6.3.12), encoded by k141_51_107 and k141_51_108 and k141_51_109. Rhea 16777, 16778; MetaNetX MNXR100657.
- H+ [periplasm] + Potassium [periplasm] + Nickel [cytosol] -> H+ [cytosol] + Potassium [cytosol] + Nickel [periplasm]. Nickel transport out via antiport (periplasm), encoded by k141_145_9 or k141_51_54 or (k141_145_9 and k141_71_81). MetaNetX MNXR101957.
- H+ [periplasm] + Potassium [periplasm] + Zinc [cytosol] -> H+ [cytosol] + Potassium [cytosol] + Zinc [periplasm]. Zinc transport out via antiport (periplasm), encoded by k141_145_9 or k141_51_54 or (k141_145_9 and k141_71_81). MetaNetX MNXR105279.
- ATP [cytosol] + Choline [periplasm] + H2O [cytosol] -> ADP [cytosol] + Choline [cytosol] + H+ [cytosol] + Phosphate [cytosol]. Choline transport via ABC system (periplasm), encoded by (k141_103_62 and k141_103_63) or (k141_108_320 and k141_108_321) or (k141_103_62 and k141_103_63 and k141_103_64) or (k141_103_62 and k141_103_63 and k141_103_64 and k141_103_65). Rhea 38715, 38716; MetaNetX MNXR96691.
- Choline [cytosol] + H+ [periplasm] -> Choline [periplasm] + H+ [cytosol]. Choline transport via proton antiport (periplasm), encoded by k141_130_320.
- Choline [periplasm] + H+ [periplasm] -> Choline [cytosol] + H+ [cytosol]. Choline transport via proton symport (periplasm), encoded by k141_130_189 or k141_154_176. Rhea 28843, 28844; MetaNetX MNXR96692.
- Choline [periplasm] + Sodium [periplasm] -> Choline [cytosol] + Sodium [cytosol]. Choline  sodium cotransport, encoded by k141_172_4.
- ATP [cytosol] + D-Carnitine [periplasm] + H2O [cytosol] -> ADP [cytosol] + D-Carnitine [cytosol] + H+ [cytosol] + Phosphate [cytosol]. D-carnitine transport via ABC system (periplasm), encoded by k141_108_319 and k141_108_320 and k141_108_321. MetaNetX MNXR96902.
- D-Carnitine [cytosol] + L-Carnitine [periplasm] -> D-Carnitine [periplasm] + L-Carnitine [cytosol]. L-carnitine/D-carnitine antiporter (periplasm), encoded by k141_139_207. MetaNetX MNXR96909.
- D-Carnitine [periplasm] + H+ [periplasm] -> D-Carnitine [cytosol] + H+ [cytosol]. D-carnitine outward transport (H+ antiport), encoded by k141_132_93. MetaNetX MNXR96903.
- ATP [cytosol] + Chromate [periplasm] + H2O [cytosol] -> ADP [cytosol] + Chromate [cytosol] + H+ [cytosol] + Phosphate [cytosol]. Chromate transport via ABC system (periplasm), encoded by k141_115_76 and k141_115_77 and k141_115_78 and k141_71_84. MetaNetX MNXR96912.
- Chromate [cytosol] + H+ [periplasm] -> Chromate [periplasm] + H+ [cytosol]. Chromate transport out via proton antiport (cytoplasm to periplasm), no gene assigned. MetaNetX MNXR96913.
- ATP [cytosol] + L-Cysteine [cytosol] + H2O [cytosol] -> ADP [cytosol] + L-Cysteine [periplasm] + H+ [cytosol] + Phosphate [cytosol]. L-cysteine export via ABC system (cytoplasm to periplasm) (EC 3.6.3.21), encoded by k141_152_90 and k141_152_91. Rhea 29783, 29784; MetaNetX MNXR97026.
- ATP [cytosol] + L-Cysteine [periplasm] + H2O [cytosol] -> ADP [cytosol] + L-Cysteine [cytosol] + H+ [cytosol] + Phosphate [cytosol]. L-cysteine uptake via ABC system (periplasm) (EC 3.6.3.21), encoded by k141_130_301 and k141_130_302 and k141_130_304. Rhea 29783, 29784; MetaNetX MNXR97025.
- L-Cysteine [cytosol] -> L-Cysteine [periplasm]. L-cysteine export via facilitated transport, encoded by k141_15_10 or k141_95_14. Rhea 29655, 29656; MetaNetX MNXR97029.
- D Arabinose [periplasm] + ATP [cytosol] + H2O [cytosol] -> ADP [cytosol] + D Arabinose [cytosol] + H+ [cytosol] + Phosphate [cytosol]. D-arabinose transport via ABC system (periplasm), encoded by k141_130_286 and k141_130_287 and k141_130_288. MetaNetX MNXR95934.
- D Arabinose [cytosol] + H+ [periplasm] -> D Arabinose [periplasm] + H+ [cytosol]. D-arabinose transport via proton antiport (periplasm), encoded by k141_95_19. MetaNetX MNXR97149.
- D Arabinose [periplasm] + H+ [periplasm] -> D Arabinose [cytosol] + H+ [cytosol]. D-arabinose transport via proton symport (periplasm), encoded by k141_108_162. MetaNetX MNXR97148.
- Formate [periplasm] + H+ [periplasm] -> Formate [cytosol] + H+ [cytosol]. Formate transport via proton symport (uptake only, periplasm), encoded by k141_115_129 or k141_115_16 or k141_23_9. MetaNetX MNXR99621.
- Formate [cytosol] -> Formate [periplasm]. Formate transport via diffusion (cytoplasm to periplasm), encoded by k141_115_16 or k141_23_9. Rhea 29679, 29680; MetaNetX MNXR99620.
- Formate [cytosol] + Oxalate [periplasm] <-> Formate [periplasm] + Oxalate [cytosol]. Oxalate:Formate antiporter (periplasm), encoded by k141_129_2. MetaNetX MNXR102242.
- ATP [cytosol] + Glycine betaine [periplasm] + H2O [cytosol] -> ADP [cytosol] + Glycine betaine [cytosol] + H+ [cytosol] + Phosphate [cytosol]. Glycine betaine transport via ABC system (periplasm), encoded by (k141_103_62 and k141_103_63) or (k141_108_320 and k141_108_321) or (k141_103_62 and k141_103_63 and k141_103_64) or (k141_108_319 and k141_108_320 and k141_108_321) or (k141_103_62 and k141_103_63 and k141_103_64 and k141_103_65). Rhea 32783, 32784; MetaNetX MNXR100314.
- Glycine betaine [cytosol] + H+ [periplasm] -> Glycine betaine [periplasm] + H+ [cytosol]. Glycine betaine transport via proton antiport (periplasm), encoded by k141_130_320.
- Glycine betaine [periplasm] + H+ [periplasm] -> Glycine betaine [cytosol] + H+ [cytosol]. Glycine betaine transport via proton symport (periplasm), encoded by k141_130_189 or k141_132_93. MetaNetX MNXR100315.
- Glycine betaine [periplasm] + Sodium [periplasm] -> Glycine betaine [cytosol] + Sodium [cytosol]. Betaine transport  sodium symport, encoded by k141_172_4.
- Glycine [periplasm] + H+ [periplasm] -> Glycine [cytosol] + H+ [cytosol]. Glycine transport in via proton symport (periplasm), encoded by k141_130_189 or k141_144_51 or k141_27_62. Rhea 28899, 28900; MetaNetX MNXR100368.
- Glycine [cytosol] <-> Glycine [periplasm]. Glycine transport via facillitated diffusion, encoded by k141_71_94.
- Glycine [periplasm] + Sodium [periplasm] -> Glycine [cytosol] + Sodium [cytosol]. Glycine transport in via sodium symport (periplasm), encoded by k141_139_174. MetaNetX MNXR100351.
- Guanosine [periplasm] + H+ [periplasm] -> Guanosine [cytosol] + H+ [cytosol]. Guanosine transport in via proton symport (periplasm), encoded by k141_108_14. MetaNetX MNXR100434.
- Guanosine [cytosol] + H+ [periplasm] -> Guanosine [periplasm] + H+ [cytosol]. Guanosine transport out via proton antiport (periplasm), encoded by k141_106_13.
- ATP [cytosol] + Reduced glutathione [cytosol] + H2O [cytosol] -> ADP [cytosol] + Reduced glutathione [periplasm] + H+ [cytosol] + Phosphate [cytosol]. Glutathione export via ABC system (cytoplasm to periplasm), encoded by k141_154_44 or (k141_152_90 and k141_152_91). Rhea 29787, 29788; MetaNetX MNXR100447.
- ATP [cytosol] + Reduced glutathione [periplasm] + H2O [cytosol] -> ADP [cytosol] + Reduced glutathione [cytosol] + H+ [cytosol] + Phosphate [cytosol]. Reduced glutathione via ABC system (periplasm), encoded by k141_152_28 and k141_152_29 and k141_152_30 and k141_152_31. Rhea 29787, 29788; MetaNetX MNXR100448.
- ATP [cytosol] + H2O [cytosol] + L-Isoleucine [periplasm] -> ADP [cytosol] + H+ [cytosol] + L-Isoleucine [cytosol] + Phosphate [cytosol]. L-isoleucine transport via ABC system (periplasm), encoded by (k141_177_245 and k141_177_246 and k141_177_247 and k141_177_248) or (k141_41_100 and k141_41_94 and k141_41_98 and k141_41_99) or (k141_41_100 and k141_41_94 and k141_41_97 and k141_41_98 and k141_41_99) or (k141_41_100 and k141_41_96 and k141_41_97 and k141_41_98 and k141_41_99). Rhea 29819, 29820; MetaNetX MNXR100821.
- H+ [periplasm] + L-Isoleucine [cytosol] -> H+ [cytosol] + L-Isoleucine [periplasm]. L-isoleucine transport out via proton antiport (periplasm), encoded by k141_132_62.
- H+ [periplasm] + L-Isoleucine [periplasm] -> H+ [cytosol] + L-Isoleucine [cytosol]. L-isoleucine reversible transport via proton symport (periplasm), encoded by k141_154_94. MetaNetX MNXR100822.
- H+ [periplasm] + Inosine [periplasm] -> H+ [cytosol] + Inosine [cytosol]. Inosine transport in via proton symport (periplasm), encoded by k141_108_14 or k141_115_97. Rhea 29963, 29964; MetaNetX MNXR100850.
- H+ [periplasm] + Inosine [cytosol] -> H+ [cytosol] + Inosine [periplasm]. Inosine transport out via proton antiport (perisplasm), encoded by k141_106_13.
- H+ [periplasm] + Lactose [cytosol] -> H+ [cytosol] + Lactose [periplasm]. Lactose transport via proton aniport (periplasm), encoded by k141_103_103 or k141_95_19. Rhea 28863, 28864; MetaNetX MNXR101026.
- H+ [periplasm] + Lactose [periplasm] -> H+ [cytosol] + Lactose [cytosol]. Lactose transport via proton symport (periplasm), encoded by k141_154_144. Rhea 28867, 28868; MetaNetX MNXR101025.
- ATP [cytosol] + H2O [cytosol] + L-Leucine [periplasm] -> ADP [cytosol] + H+ [cytosol] + L-Leucine [cytosol] + Phosphate [cytosol]. L-leucine transport via ABC system (periplasm), encoded by (k141_154_162 and k141_41_100 and k141_41_98 and k141_41_99) or (k141_177_245 and k141_177_246 and k141_177_247 and k141_177_248) or (k141_41_100 and k141_41_94 and k141_41_98 and k141_41_99) or (k141_41_100 and k141_41_97 and k141_41_98 and k141_41_99) or (k141_41_100 and k141_41_94 and k141_41_97 and k141_41_98 and k141_41_99) or (k141_41_100 and k141_41_96 and k141_41_97 and k141_41_98 and k141_41_99). Rhea 29807, 29808; MetaNetX MNXR101054.
- H+ [periplasm] + L-Leucine [cytosol] -> H+ [cytosol] + L-Leucine [periplasm]. L-leucine transport out via proton antiport (periplasm), encoded by k141_130_185 or k141_132_62.
- H+ [periplasm] + L-Leucine [periplasm] -> H+ [cytosol] + L-Leucine [cytosol]. L-leucine reversible transport via proton symport (periplasm), encoded by k141_154_94. MetaNetX MNXR101055.
- H+ [periplasm] + Melibiose [periplasm] -> H+ [cytosol] + Melibiose [cytosol]. Melibiose transport in via symport (periplasm), encoded by k141_132_83 or k141_154_144. MetaNetX MNXR138587.
- H+ [periplasm] + Melibiose [cytosol] -> H+ [cytosol] + Melibiose [periplasm]. Melibiose transport in via antiport (periplasm), encoded by k141_95_19. MetaNetX MNXR138588.
- ATP [cytosol] + H2O [cytosol] + L-Methionine [periplasm] -> ADP [cytosol] + H+ [cytosol] + L-Methionine [cytosol] + Phosphate [cytosol]. L-methionine transport via ABC system (periplasm), encoded by (k141_139_361 and k141_139_362) or (k141_139_360 and k141_139_361 and k141_139_362) or (k141_177_245 and k141_177_246 and k141_177_247 and k141_177_248). Rhea 29779, 29780; MetaNetX MNXR101489.
- H+ [periplasm] + L-Methionine [cytosol] -> H+ [cytosol] + L-Methionine [periplasm]. L-methionine tranport out via proton antiport (periplasm), encoded by k141_130_185 or k141_132_62.
- Manganese [cytosol] -> Manganese [periplasm]. Manganese transport in via permease (no H+), encoded by k141_130_210.
- H+ [periplasm] + Manganese [periplasm] -> H+ [cytosol] + Manganese [cytosol]. Manganese (Mn+2) transport in via proton symport (periplasm), encoded by k141_115_98 or (k141_83_86 and k141_83_87 and k141_83_88). Rhea 29007, 29008; MetaNetX MNXR101681.
- ATP [cytosol] + H2O [cytosol] + Protoheme [periplasm] -> ADP [cytosol] + H+ [cytosol] + Protoheme [cytosol] + Phosphate [cytosol]. Protoheme transport via ABC system  periplasm to cytosol, encoded by k141_41_13 and k141_41_14 and k141_41_18.
- ATP [cytosol] + H2O [cytosol] + Protoheme [cytosol] -> ADP [cytosol] + H+ [cytosol] + Protoheme [periplasm] + Phosphate [cytosol]. Protoheme transport via ABC system (periplasm) (EC 3.6.3.41), encoded by (k141_103_130 and k141_103_131 and k141_103_132) or (k141_103_128 and k141_103_129 and k141_103_130 and k141_103_131 and k141_103_132). Rhea 19261, 19262; MetaNetX MNXR102624.
- H+ [periplasm] + L-Phenylalanine [periplasm] -> H+ [cytosol] + L-Phenylalanine [cytosol]. L-phenylalanine reversible transport via proton symport (periplasm), encoded by k141_139_275 or k141_145_8 or k141_22_24 or k141_41_80. Rhea 28923, 28924; MetaNetX MNXR102635.
- L-Phenylalanine [cytosol] -> L-Phenylalanine [periplasm]. L-phenylalanine transport out (periplasm), encoded by k141_22_24.
- H+ [periplasm] + L-Serine [periplasm] -> H+ [cytosol] + L-Serine [cytosol]. L-serine reversible transport via proton symport (periplasm), encoded by k141_108_205 or k141_177_103. Rhea 28887, 28888; MetaNetX MNXR104352.
- L-Serine [cytosol] -> L-Serine [periplasm]. L-serine export via facilitated transport, encoded by k141_95_14.
- Sodium [periplasm] + L-Serine [periplasm] -> Sodium [cytosol] + L-Serine [cytosol]. L-serine via sodium symport (periplasm), encoded by k141_177_78. Rhea 29575, 29576; MetaNetX MNXR104346.
- ATP [cytosol] + H2O [cytosol] + Spermidine [periplasm] -> ADP [cytosol] + H+ [cytosol] + Phosphate [cytosol] + Spermidine [cytosol]. Spermidine transport via ABC system (periplasm) (EC 3.6.3.31), encoded by (k141_152_57 and k141_28_3) or (k141_26_128 and k141_26_129) or (k141_26_128 and k141_26_129 and k141_26_131) or (k141_26_128 and k141_26_129 and k141_26_130 and k141_26_131) or (k141_28_2 and k141_28_3 and k141_70_28 and k141_70_29). Rhea 29999, 30000; MetaNetX MNXR104494.
- H+ [periplasm] + Spermidine [cytosol] -> H+ [cytosol] + Spermidine [periplasm]. Spermidine transport out via proton antiport (periplasm), encoded by k141_92_12 and k141_92_13. Rhea 28735, 28736; MetaNetX MNXR104497.
- ATP [cytosol] + H2O [cytosol] + L-Threonine [periplasm] -> ADP [cytosol] + H+ [cytosol] + Phosphate [cytosol] + L-Threonine [cytosol]. L-threonine transport via ABC system (periplasm), encoded by (k141_41_100 and k141_41_94 and k141_41_97 and k141_41_98 and k141_41_99) or (k141_41_100 and k141_41_96 and k141_41_97 and k141_41_98 and k141_41_99). MetaNetX MNXR104849.
- H+ [periplasm] + L-Threonine [cytosol] -> H+ [cytosol] + L-Threonine [periplasm]. L-threonine efflux transport via proton antiport (periplasm), encoded by k141_144_26 or k141_152_9. Rhea 28995, 28996; MetaNetX MNXR104851.
- H+ [periplasm] + L-Threonine [periplasm] -> H+ [cytosol] + L-Threonine [cytosol]. L-threonine reversible transport via proton symport (periplasm), encoded by k141_177_103. Rhea 28883, 28884; MetaNetX MNXR104850.
- Sodium [periplasm] + L-Threonine [periplasm] -> Sodium [cytosol] + L-Threonine [cytosol]. L-threonine  via sodium symport (periplasm), encoded by k141_177_78. MetaNetX MNXR104842.
- H+ [periplasm] + L-Tryptophan [periplasm] -> H+ [cytosol] + L-Tryptophan [cytosol]. L-tryptophan reversible transport via proton symport (periplasm), encoded by k141_139_275 or k141_177_146 or k141_22_24 or k141_39_44 or k141_41_80. Rhea 28879, 28880; MetaNetX MNXR104950.
- L-Tryptophan [cytosol] -> L-Tryptophan [periplasm]. L-tryptophan transport out (periplasm), encoded by k141_22_24.
- H+ [periplasm] + L-Tyrosine [periplasm] -> H+ [cytosol] + L-Tyrosine [cytosol]. L-tyrosine reversible transport via proton symport (periplasm), encoded by k141_130_294 or k141_139_275 or k141_145_8 or k141_22_24 or k141_41_80. Rhea 28875, 28876; MetaNetX MNXR105003.
- L-Tyrosine [cytosol] -> L-Tyrosine [periplasm]. L-tyrosine transport out (periplasm), encoded by k141_22_24.
- ATP [cytosol] + H2O [cytosol] + L-Valine [periplasm] -> ADP [cytosol] + H+ [cytosol] + Phosphate [cytosol] + L-Valine [cytosol]. L-valine transport via ABC system (periplasm), encoded by (k141_177_245 and k141_177_246 and k141_177_247 and k141_177_248) or (k141_41_100 and k141_41_94 and k141_41_98 and k141_41_99) or (k141_41_100 and k141_41_94 and k141_41_97 and k141_41_98 and k141_41_99) or (k141_41_100 and k141_41_96 and k141_41_97 and k141_41_98 and k141_41_99). Rhea 29803, 29804; MetaNetX MNXR105187.
- H+ [periplasm] + L-Valine [cytosol] -> H+ [cytosol] + L-Valine [periplasm]. L-valine transport out via proton antiport (periplasm), encoded by k141_132_62 or (k141_108_316 and k141_108_317).
- H+ [periplasm] + L-Valine [periplasm] -> H+ [cytosol] + L-Valine [cytosol]. L-valine reversible transport via proton symport (periplasm), encoded by k141_154_94 or (k141_108_316 and k141_108_317). MetaNetX MNXR105188.